One subsystem of 679191.3 (emmamglass/ProbioticsAndWomensHealth), a genome-scale metabolic model of Prevotella amnii CRIS 21A-A: 3 reactions and 3 genes.
The model file names no subsystems; reactions are grouped by the subsystem or pathway that their identifiers have in BiGG, VMH, KEGG or MetaCyc, so a group may be only a fragment of its pathway.
Gene identifiers with a prefix, such as laj:A0128_11770, appear to be sequence matches in KEGG and can belong to other species.

1. Propanoyl-Coa:(Acceptor) 2,3-Oxidoreductase, EC 1.3.99.3
   Acrylyl-CoA + FADH2 → FAD + Propionyl-CoA  (cytosol)
   Genes: laj:A0128_11770

2. L-Aspartate 1-Carboxy-Lyase (Beta-Alanine-Forming), EC 4.1.1.11, 4.1.1.15
   L-Aspartate + H+ → beta-Alanine + CO2  (cytosol)
   Genes: pdn:HMPREF9137_2404

3. Pantoate:Beta-Alanine Ligase (Amp-Forming), EC 6.3.2.1
   beta-Alanine + Pantoate + ATP → PAN + PPi + AMP + 2 H+  (cytosol)
   Genes: pdn:HMPREF9137_2405

Subsystem: beta-Alanine metabolism